Aminoacyl-tRNA biosynthesis in Homo sapiens
Subsystem of blankName (saracardoso/Metabolic_Models), a genome-scale metabolic model of Homo sapiens. It holds 20 reactions and 20 genes.

- ATP + tRNA(tyr) + tyrosine → AMP + L-tyrosyl-tRNA(tyr) + PPi in the cytosol. MAR05130 (EC 6.1.1.1), encoded by YARS1. KEGG R02918; MetaNetX MNXR105001.
- alanine + ATP + tRNA(ala) → AMP + L-alanyl-tRNA(ala) + PPi in the cytosol. MAR05131 (EC 6.1.1.7), encoded by AARS1. KEGG R03038; MetaNetX MNXR107903.
- arginine + ATP + tRNA(arg) → AMP + L-arginyl-tRNA(arg) + PPi in the cytosol. MAR05132 (EC 6.1.1.19), encoded by RARS1. KEGG R03646; MetaNetX MNXR95950.
- asparagine + ATP + tRNA(asn) → AMP + L-asparaginyl-tRNA(asn) + PPi in the cytosol. MAR05133 (EC 6.1.1.22), encoded by NARS1. KEGG R03648; MetaNetX MNXR96064.
- aspartate + ATP + tRNA(asp) → AMP + L-aspartyl-tRNA(asp) + PPi in the cytosol. MAR05134 (EC 6.1.1.12), encoded by DARS1. KEGG R05577; MetaNetX MNXR96101.
- ATP + cysteine + tRNA(cys) → AMP + L-cysteinyl-tRNA(cys) + PPi in the cytosol. MAR05135 (EC 6.1.1.16), encoded by CARS1. KEGG R03650; MetaNetX MNXR97018.
- ATP + glutamine + tRNA(gln) → AMP + L-glutaminyl-tRNA(gln) + PPi in the cytosol. MAR05136 (EC 6.1.1.18), encoded by QARS1. KEGG R03652; MetaNetX MNXR100257.
- ATP + glutamate + tRNA(glu) → AMP + L-glutamyl-tRNA(glu) + PPi in the cytosol. MAR05137 (EC 6.1.1.17), encoded by EPRS1. KEGG R05578; MetaNetX MNXR100295.
- ATP + glycine + tRNA(gly) → AMP + glycyl-tRNA(gly) + PPi in the cytosol. MAR05138 (EC 6.1.1.14), encoded by GARS1. Rhea 16014, 16013; KEGG R03654; MetaNetX MNXR100365.
- ATP + histidine + tRNA(his) → AMP + L-histidyl-tRNA(his) + PPi in the cytosol. MAR05139 (EC 6.1.1.21), encoded by HARS1. KEGG R03655; MetaNetX MNXR100643.
- ATP + isoleucine + tRNA(ile) → AMP + L-isoleucyl-tRNA(ile) + PPi in the cytosol. MAR05140 (EC 6.1.1.5), encoded by IARS1. KEGG R03656; MetaNetX MNXR100820.
- ATP + leucine + tRNA(leu) → AMP + L-leucyl-tRNA(leu) + PPi in the cytosol. MAR05141 (EC 6.1.1.4), encoded by LARS1. KEGG R03657; MetaNetX MNXR101053.
- ATP + lysine + tRNA(lys) → AMP + L-lysyl-tRNA(lys) + PPi in the cytosol. MAR05142 (EC 6.1.1.6), encoded by KARS1. KEGG R03658; MetaNetX MNXR101264.
- ATP + methionine + tRNA(met) → AMP + L-methionyl-tRNA(met) + PPi in the cytosol. MAR05143 (EC 6.1.1.10), encoded by MARS1. KEGG R03659; MetaNetX MNXR101488.
- ATP + phenylalanine + tRNA(phe) → AMP + L-phenylalanyl-tRNA(phe) + PPi in the cytosol. MAR05145 (EC 6.1.1.20), encoded by FARSB and FARSA. KEGG R03660; MetaNetX MNXR102634.
- ATP + proline + tRNA(pro) → AMP + L-prolyl-tRNA(pro) + PPi in the cytosol. MAR05146 (EC 6.1.1.15), encoded by EPRS1. KEGG R03661; MetaNetX MNXR103208.
- ATP + serine + tRNA(ser) → AMP + L-seryl-tRNA(ser) + PPi in the cytosol. MAR05147 (EC 6.1.1.11), encoded by SARS1. KEGG R03662; MetaNetX MNXR104350.
- ATP + threonine + tRNA(thr) → AMP + L-threonyl-tRNA(thr) + PPi in the cytosol. MAR05148 (EC 6.1.1.3), encoded by TARS1. KEGG R03663; MetaNetX MNXR104848.
- ATP + tRNA(trp) + tryptophan → AMP + L-tryptophanyl-tRNA(trp) + PPi in the cytosol. MAR05149 (EC 6.1.1.2), encoded by WARS1. KEGG R03664; MetaNetX MNXR104948.
- ATP + tRNA(val) + valine → AMP + L-valyl-tRNA(val) + PPi in the cytosol. MAR05150 (EC 6.1.1.9), encoded by VARS1. KEGG R03665; MetaNetX MNXR105186.